One subsystem of test (arendma/Crekapp), a genome-scale metabolic model of an organism or community that the file does not name: 17 reactions and 9 genes.

1. maleylacetoacetate isomerase, nucleus, EC 5.2.1.2
   4-Maleylacetoacetate -> 4-Fumarylacetoacetate  (nucleus)
   Genes: A0A2K3D7Q5

2. maleylacetoacetate isomerase, EC 5.2.1.2
   4-Maleylacetoacetate -> 4-Fumarylacetoacetate  (cytosol)
   Genes: A0A2K3D7Q5

3. fumarylacetoacetase (No1)
   4-Fumarylacetoacetate + H2O + 1.2889e-07 prot_A0A2K3CR34 -> Acetoacetate + Fumarate + H+  (cytosol)
   Genes: A0A2K3CR34

4. 3-(4-Hydroxyphenyl)pyruvate keto-enol-isomerase (No1)
   3-(4-Hydroxyphenyl)pyruvate + 6.7751e-07 prot_A8IQJ2 -> 2-Hydroxy-3-(4-hydroxyphenyl)propenoate  (cytosol)
   Genes: A8IQJ2

5. 3-(4-Hydroxyphenyl)pyruvate keto-enol-isomerase (reversible) (No1)
   2-Hydroxy-3-(4-hydroxyphenyl)propenoate + 6.7751e-07 prot_A8IQJ2 -> 3-(4-Hydroxyphenyl)pyruvate  (cytosol)
   Genes: A8IQJ2

6. p-hydroxyphenylpyruvate dioxygenase (arm)
   3-(4-Hydroxyphenyl)pyruvate + O2 -> pmet_HPPD  (cytosol)
   Genes: A0A2K3DET7 or Q70ZL8

7. p-hydroxyphenylpyruvate dioxygenase (No1)
   pmet_HPPD + 0.00015432 prot_A0A2K3DET7 -> CO2 + Homogentisate  (cytosol)
   Genes: A0A2K3DET7

8. homogentisate 1,2-dioxygenase (No1)
   Homogentisate + O2 + 4.32e-06 prot_A0A2K3E190 -> 4-Maleylacetoacetate + H+  (cytosol)
   Genes: A0A2K3E190

9. p-hydroxyphenylpyruvate dioxygenase (No2)
   pmet_HPPD + 0.00015432 prot_Q70ZL8 -> CO2 + Homogentisate  (cytosol)
   Genes: Q70ZL8

10. L-tyrosine:2-oxoglutarate aminotransferase (reversible) (arm)
   3-(4-Hydroxyphenyl)pyruvate + L-Glutamate -> pmet_TAT_REV  (cytosol)
   Genes: A8I263 or A8J129 or A0A2K3E3U1

11. L-tyrosine:2-oxoglutarate aminotransferase (reversible) (No1)
   4.1459e-07 prot_A8I263 + pmet_TAT_REV -> 2-Oxoglutarate + L-Tyrosine  (cytosol)
   Genes: A8I263

12. L-tyrosine:2-oxoglutarate aminotransferase (arm)
   2-Oxoglutarate + L-Tyrosine -> pmet_TAT  (cytosol)
   Genes: A8I263 or A8J129 or A0A2K3E3U1

13. L-tyrosine:2-oxoglutarate aminotransferase (No1)
   1.2801e-06 prot_A8I263 + pmet_TAT -> 3-(4-Hydroxyphenyl)pyruvate + L-Glutamate  (cytosol)
   Genes: A8I263

14. L-tyrosine:2-oxoglutarate aminotransferase (No2)
   1.2801e-06 prot_A8J129 + pmet_TAT -> 3-(4-Hydroxyphenyl)pyruvate + L-Glutamate  (cytosol)
   Genes: A8J129

15. L-tyrosine:2-oxoglutarate aminotransferase (No3)
   1.2801e-06 prot_A0A2K3E3U1 + pmet_TAT -> 3-(4-Hydroxyphenyl)pyruvate + L-Glutamate  (cytosol)
   Genes: A0A2K3E3U1

16. L-tyrosine:2-oxoglutarate aminotransferase (reversible) (No2)
   4.1459e-07 prot_A8J129 + pmet_TAT_REV -> 2-Oxoglutarate + L-Tyrosine  (cytosol)
   Genes: A8J129

17. L-tyrosine:2-oxoglutarate aminotransferase (reversible) (No3)
   4.1459e-07 prot_A0A2K3E3U1 + pmet_TAT_REV -> 2-Oxoglutarate + L-Tyrosine  (cytosol)
   Genes: A0A2K3E3U1

Genes: A0A2K3D7Q5, A8IQJ2, A8I263, A8J129, A0A2K3E3U1, A0A2K3CR34, A0A2K3E190, A0A2K3DET7, Q70ZL8

Subsystem: Tyrosine metabolism